One subsystem of Gut microbiome atlas model msp_0630, a genome-scale metabolic model of [Eubacterium] sp. CAG:161 (metagenomic species pangenome msp_0630): 3 reactions.
The model file names no subsystems; reactions are grouped by the subsystem or pathway that their identifiers have in BiGG, VMH, KEGG or MetaCyc, so a group may be only a fragment of its pathway.

- L-Alanine ⇌ D-Alanine in the cytosol. L-Alanine racemase (EC 5.1.1.1), no gene assigned.
- ATP + 2 D-Alanine → ADP + Phosphate + H+ + Ala-Ala in the cytosol. D-AlanineD-Alanine ligase (ADP-forming) (EC 6.3.2.4), no gene assigned.
- ATP + D-Alanine + (Ribitol phosphate)n ⇌ PPi + AMP + O-D-Alanyl-poly(ribitol phosphate) in the cytosol. D-Alanine:poly(ribitol phosphate) ligase (AMP-forming) (EC 6.1.1.13), no gene assigned.

Subsystem: D-Alanine metabolism